Glyoxylate and dicarboxylate metabolism in Escherichia coli APEC O78
Subsystem of AGORA2 Escherichia coli APEC O78, a genome-scale metabolic model of Escherichia coli APEC O78, version 2.01. It holds 20 reactions and 40 genes.

1. 2-Hydroxy-3-oxoadipate glyoxylate-lyase (carboxylating) (2H3OGL)
   2-Hydroxy-3-oxoadipate + CO2 ⇌ 2-Oxoglutarate + glyoxylate + H+  (cytosol)
   Genes: APECO78_RS15780

2. glyoxalate carboligase (GLXCL), EC 4.1.1.47
   2 glyoxylate + H+ → 2-Hydroxy-3-oxopropanoate + CO2  (cytosol)
   Genes: WP_001096881.1 or APECO78_RS06225
   MetaNetX MNXR2736

3. hydroxypyruvate isomerase (HPYRI), EC 5.3.1.22
   3-hydroxypyruvate ⇌ 2-Hydroxy-3-oxopropanoate  (cytosol)
   Genes: WP_000943556.1 or APECO78_RS06230 or APECO78_RS18035
   MetaNetX MNXR3014

4. tartronate semialdehyde reductase irreversible (TRSAR)
   2-Hydroxy-3-oxopropanoate + H+ + NADH → D-glycerate + NAD+  (cytosol)
   Genes: (WP_001303675.1 or APECO78_RS20240 or WP_000765839.1 or APECO78_RS06235) or (WP_000765839.1 or APECO78_RS06235 or WP_001303675.1 or APECO78_RS20240)

5. Glycerate Kinase (GLYCK2), EC 2.7.1.165, 2.7.1.31
   ATP + D-glycerate → D-Glycerate 2-phosphate + ADP + H+  (cytosol)
   Genes: APECO78_RS16500 or APECO78_RS12475 or WP_000789751.1
   KEGG R08572; MetaNetX MNXR100329

6. tartronate semialdehyde reductase, NADP (TRSARry), EC 1.1.1.60
   2-Hydroxy-3-oxopropanoate + H+ + NADPH ⇌ D-glycerate + NADP+  (cytosol)
   Genes: (WP_001303675.1 or APECO78_RS20240 or WP_000765839.1 or APECO78_RS06235) or (WP_000765839.1 or APECO78_RS06235 or WP_001303675.1 or APECO78_RS20240)
   MetaNetX MNXR6034

7. Glyoxylate Oxidase (GLXO1)
   glyoxylate + H2O + NAD+ → 2 H+ + NADH + oxalate(2-)  (cytosol)
   Genes: WP_000183978.1 or WP_001075711.1 or WP_000153502.1 or WP_000115957.1
   MetaNetX MNXR100304

8. Glyoxylate synthase, reversible (GLXS), EC 2.3.3.9
   CoA + H+ + L-malate ⇌ Acetyl-CoA + glyoxylate + H2O  (cytosol)
   Genes: 1274814.3.166_44.peg or 1274814.3.3812_45.peg
   MetaNetX MNXR3388

9. Formate Dehydrogenase (FDH), EC 1.2.1.2
   Formate + NAD+ → CO2 + NADH  (cytosol)
   Genes: APECO78_RS11560 or (APECO78_RS11545 or APECO78_RS11550) or APECO78_RS11555 or (APECO78_RS00220 or APECO78_RS00215) or APECO78_RS00205 or APECO78_RS00210 or APECO78_RS00225
   Rhea 15988; KEGG R00519; MetaNetX MNXR99475

10. Glycolaldehyde dehydrogenase (GCALDDr), EC 1.2.1.21
   glycolaldehyde + H2O + NAD+ ⇌ glycolate + 2 H+ + NADH  (cytosol)
   Genes: APECO78_RS11250
   MetaNetX MNXR2565

11. Glycolate oxidase (GLYCTO1), EC 1.1.3.15
   glycolate + O2 → glyoxylate + Hydrogen peroxide  (cytosol)
   Genes: WP_000026117.1 or (APECO78_RS19420 and unknown gene)
   Rhea 25314; KEGG R00475; MetaNetX MNXR100338

12. Glycolate oxidase (GLYCTO2), EC 1.1.3.15
   glycolate + Ubiquinone-8 → glyoxylate + Ubiquinol-8  (cytosol)
   Genes: APECO78_RS19415 and APECO78_RS19420 and APECO78_RS19410
   MetaNetX MNXR55600

13. Glycolate oxidase (GLYCTO3), EC 1.1.3.15
   glycolate + Menaquinone 8 → glyoxylate + Menaquinol 8  (cytosol)
   Genes: APECO78_RS19420 and APECO78_RS19415 and APECO78_RS19410
   MetaNetX MNXR69173

14. Glycolate oxidase (GLYCTO4), EC 1.1.3.15
   2-Demethylmenaquinone 8 + glycolate → 2-Demethylmenaquinol 8 + glyoxylate  (cytosol)
   Genes: APECO78_RS19410 and APECO78_RS19420 and APECO78_RS19415
   MetaNetX MNXR69174

15. lacaldehyde reductase (S-propane-1,2-diol forming) (LCARS), EC 1.1.1.77
   H+ + (S)-lactaldehyde + NADH ⇌ (S)-propane-1,2-diol + NAD+  (cytosol)
   Genes: (APECO78_RS18350 or WP_000013588.1) or (APECO78_RS18350 or WP_000013588.1)
   Rhea 15936; KEGG R02258; MetaNetX MNXR95714

16. Phosphoglycolate Phosphatase (PGLYCP), EC 3.1.3.18
   2-phosphonatoglycolate(3-) + H2O → glycolate + phosphate  (cytosol)
   Genes: APECO78_RS21545 or WP_001031729.1
   MetaNetX MNXR4193

17. (R,R)-tartrate carboxy-lyase (D-glycerate-forming), irreversible (TARCGLYLi)
   H+ + L-tartrate → CO2 + D-glycerate  (cytosol)
   Genes: APECO78_RS13290 and APECO78_RS13290

18. L(+)-tartrate dehydratase (TARTD), EC 4.2.1.32
   L-tartrate → H2O + Oxaloacetate  (cytosol)
   Genes: APECO78_RS19910 or APECO78_RS19905
   MetaNetX MNXR8544

19. tartrate dehydrogenase (TARTRDH), EC 1.1.1.93
   NAD+ + L-tartrate ⇌ H+ + NADH + Oxaloglycolate  (cytosol)
   Genes: (APECO78_RS13290 and APECO78_RS13290) or APECO78_RS13290
   MetaNetX MNXR93883

20. meso-Tartaric acid:NAD+ oxidoreductase (TARTRDH2), EC 1.1.1.93
   NAD+ + meso-Tartrate ⇌ H+ + NADH + Oxaloglycolate  (cytosol)
   Genes: (APECO78_RS13290 and APECO78_RS13290) or APECO78_RS13290
   MetaNetX MNXR7120

Genes: APECO78_RS15780, APECO78_RS11560, APECO78_RS11545, APECO78_RS11550, APECO78_RS11555, APECO78_RS00220, APECO78_RS00215, APECO78_RS00205, APECO78_RS00210, APECO78_RS00225, APECO78_RS11250, WP_001096881.1, APECO78_RS06225, WP_000183978.1, WP_001075711.1, WP_000153502.1, WP_000115957.1, 1274814.3.166_44.peg, 1274814.3.3812_45.peg, APECO78_RS16500, APECO78_RS12475, WP_000789751.1, WP_000026117.1, APECO78_RS19420, APECO78_RS19415, APECO78_RS19410, WP_000943556.1, APECO78_RS06230, APECO78_RS18035, APECO78_RS18350, WP_000013588.1, APECO78_RS21545, WP_001031729.1, APECO78_RS13290, APECO78_RS19910, APECO78_RS19905, WP_001303675.1, APECO78_RS20240, WP_000765839.1, APECO78_RS06235